AGORA2 Streptococcus oralis SK100: Glyoxylate and dicarboxylate metabolism
Organism: Streptococcus oralis SK100
3 reactions and 4 genes.

reaction | equation | compartment | EC | gene rule | PMID
EMGL: 3-Ethylmalate glyoxylate-lyase (CoA-butanoylating) | 3-Ethylmalate + Coenzyme A + proton <=> Butanoyl-CoA + glyoxylate + Water | cytosol | - | WP_000615022.1 | -
LCARS: lacaldehyde reductase (S-propane-1,2-diol forming) | proton + (S)-lactaldehyde + Nicotinamide adenine dinucleotide - reduced <=> (S)-propane-1,2-diol + Nicotinamide adenine dinucleotide | cytosol | 1.1.1.77 | WP_000190391.1 or WP_000190391.1 | -
PGLYCP: Phosphoglycolate Phosphatase | 2-phosphonatoglycolate(3-) + Water => glycolate + hydrogenphosphate | cytosol | 3.1.3.18 | WP_001139323.1 or HMPREF1114_RS07400 | -